Cardiolipin Biosynthesis CL(11:0/i-13:0/i-18:0/a-21:0) (SMP0614295)

Organism: Rattus norvegicus
Category: Metabolite Pathway / Metabolic
Propagated by homology from SMP0187491

Description
Cardiolipin (CL) is an important component of the inner mitochondrial membrane where it constitutes about 20% of the total lipid composition. It is essential for the optimal function of numerous enzymes that are involved in mitochondrial energy metabolism (Wikipedia). Cardiolipin biosynthesis occurs mainly in the mitochondria, but there also exists an alternative synthesis route for CDP-diacylglycerol that takes place in the endoplasmic reticulum. This second route may supplement this pathway. All membrane-localized enzymes are coloured dark green in the image. First, dihydroxyacetone phosphate (or glycerone phosphate) from glycolysis is used by the cytosolic enzyme glycerol-3-phosphate dehydrogenase [NAD(+)] to synthesize sn-glycerol 3-phosphate. Second, the mitochondrial outer membrane enzyme glycerol-3-phosphate acyltransferase esterifies an acyl-group to the sn-1 position of sn-glycerol 3-phosphate to form 1-acyl-sn-glycerol 3-phosphate (lysophosphatidic acid or LPA). Third, the enzyme 1-acyl-sn-glycerol-3-phosphate acyltransferase converts LPA into phosphatidic acid (PA or 1,2-diacyl-sn-glycerol 3-phosphate) by esterifying an acyl-group to the sn-2 position of the glycerol backbone. PA is then transferred to the inner mitochondrial membrane to continue cardiolipin synthesis. Fourth, magnesium-dependent phosphatidate cytidylyltransferase catalyzes the conversion of PA into CDP-diacylglycerol. Fifth, CDP-diacylglycerol--glycerol-3-phosphate 3-phosphatidyltransferase synthesizes phosphatidylglycerophosphate (PGP). Sixth, phosphatidylglycerophosphatase and protein-tyrosine phosphatase dephosphorylates PGP to form phosphatidylglycerol (PG). Last, cardiolipin synthase catalyzes the synthesis of cardiolipin by transferring a phosphatidyl group from a second CDP-diacylglycerol to PG. It requires a divalent metal cation cofactor.

References
PMID 15057822, PMID 22673903, PMID 15489334, PMID 15632090